cytokinin biosynthesis in an organism or community that the file does not name
Subsystem of Model Exported from COBRA Toolbox (emilpaulitz/PCM), a genome-scale metabolic model of an organism or community that the file does not name. It holds 8 reactions and 1 gene.

1. 2-isopentenyl-diphosphate:AMP delta2-isopentenyltransferase (R04038), EC 2.5.1.27
   Adenosine 5-monophosphate + 2 H+, proton + Dimethylallyl_diphosphate + 0.447201 prot_standard → Diphosphate, Pyrophosphate + N6-Prenyladenosine 5'-phosphate  (chloroplast)

2. isopentenyladenosine-5'-monophosphate,NADPH---hemoprotein reductase:oxygen oxidoreductase (trans-zeatin-riboside-monophosphate-forming) (R08055), EC 1.14.13.-
   O2, oxygen + H+, proton + [Reduced NADPH---hemoprotein reductase] + N6-Prenyladenosine 5'-phosphate + 0.447201 prot_standard → H2O, water + [Oxidized NADPH---hemoprotein reductase] + trans-Zeatin riboside monophosphate  (chloroplast)

3. isopentenyladenosine-5'-monophosphate,NADPH---hemoprotein reductase:oxygen oxidoreductase (trans-zeatin-riboside-monophosphate-forming) (reversible) (R08055_REV), EC 1.14.13.-
   H2O, water + [Oxidized NADPH---hemoprotein reductase] + trans-Zeatin riboside monophosphate + 0.447201 prot_standard → O2, oxygen + H+, proton + [Reduced NADPH---hemoprotein reductase] + N6-Prenyladenosine 5'-phosphate  (chloroplast)

4. dimethylallyl-diphosphate:ATP dimethylallyltransferase (R08051), EC 2.5.1.112
   Adenosine 5-triphosphate + 4 H+, proton + Dimethylallyl_diphosphate + 1.21599 prot_G00261 → Diphosphate, Pyrophosphate + N6-Prenyladenosine 5'-triphosphate  (chloroplast)
   Genes: ATN13_1G33170

5. dimethylallyl-diphosphate:ADP dimethylallyltransferase (R08052), EC 2.5.1.112
   Adenosine 5-diphosphate + 3 H+, proton + Dimethylallyl_diphosphate + 1.11093 prot_G00261 → Diphosphate, Pyrophosphate + N6-Prenyladenosine 5'-diphosphate  (chloroplast)
   Genes: ATN13_1G33170

6. trans-Zeatin riboside monophosphate dephosphorylation (reversible) (R08070_REV)
   Orthophosphate + 2 H+, proton + trans-Zeatin riboside + 0.447201 prot_standard → H2O, water + trans-Zeatin riboside monophosphate  (chloroplast)

7. trans-Zeatin riboside monophosphate dephosphorylation (R08070)
   H2O, water + trans-Zeatin riboside monophosphate + 0.447201 prot_standard → Orthophosphate + 2 H+, proton + trans-Zeatin riboside  (chloroplast)

8. trans-zeatin riboside transporter, precursor for zeatin/cytokininin production (Tr_tZrib)
   trans-Zeatin riboside [chloroplast] → trans-Zeatin riboside [cytosol]